Pathway: Metabolic pathways - Bufo gargarizans (Asiatic toad) (part 13 of 13)
KEGG pathway bgar01100
Organism: Bufo gargarizans (Asiatic toad) (Eukaryotes > Animals > Amphibians > Anura)
Genes are placed on KEGG's reference pathway by orthology. The organism may not use every step.

[Further reactions]
* 15(S)-HPETE <=> 15H-11,12-EETA (R07042, EC 1.14.14.1). Catalysed by cytochrome P450 family 2 subfamily C: 122923772, 122923881, 122940043, 122941761, 122945938, 122946510.
* 19(S)-HETE <=> Arachidonate. Arachidonate + [Reduced NADPH---hemoprotein reductase] + Oxygen <=> 19(S)-HETE + [Oxidized NADPH---hemoprotein reductase] + H2O (R07046, EC 1.14.14.80). Catalysed by long-chain fatty acid omega-monooxygenase: 122943901.
* 9(10)-EpOME <=> Linoleate. Linoleate + Oxygen + NADPH + H+ <=> 9(10)-EpOME + NADP+ + H2O (R07055, EC 1.14.14.1). Catalysed by cytochrome P450 family 2 subfamily C: 122923772, 122923881, 122940043, 122941761, 122945938, 122946510; cytochrome P450 family 3 subfamily A: 122934027, 122935596, 122940690.
* 12(13)-EpOME <=> Linoleate. Linoleate + Oxygen + NADPH + H+ <=> 12(13)-EpOME + NADP+ + H2O (R07056, EC 1.14.14.1). Catalysed by cytochrome P450 family 2 subfamily C: 122923772, 122923881, 122940043, 122941761, 122945938, 122946510; cytochrome P450 family 3 subfamily A: 122934027, 122935596, 122940690.
* 1-(1-Alkenyl)-sn-glycero-3-phosphoethanolamine <=> O-1-Alk-1-enyl-2-acyl-sn-glycero-3-phosphoethanolamine. O-1-Alk-1-enyl-2-acyl-sn-glycero-3-phosphoethanolamine + H2O <=> 1-(1-Alkenyl)-sn-glycero-3-phosphoethanolamine + Carboxylate (R07379, EC 3.1.1.4). Catalysed by secretory phospholipase A2: 122920073, 122920277, 122926103, 122926786, 122929054, PROCA1, PLA2G1B, PLA2G12B, PLA2G10, PLA2G12A; phospholipase B1, membrane-associated: PLB1; cytosolic phospholipase A2: 122921592, 122921654, PLA2G4F, PLA2G4C, PLA2G4A; calcium-independent phospholipase A2: PLA2G6; HRAS-like suppressor 3: 122920366, 122920403.
* 1-(1-Alkenyl)-sn-glycero-3-phosphoethanolamine <=> 1-(1-Alkenyl)-sn-glycerol. 1-(1-Alkenyl)-sn-glycero-3-phosphoethanolamine + H2O <=> 1-(1-Alkenyl)-sn-glycerol + Ethanolamine phosphate (R07380, EC 3.1.4.-). Catalysed by ectonucleotide pyrophosphatase/phosphodiesterase family member 6: ENPP6 (122940720).
* 1-(1-Alkenyl)-sn-glycero-3-phosphoethanolamine <=> 1-(1-Alkenyl)-sn-glycero-3-phosphate. 1-(1-Alkenyl)-sn-glycero-3-phosphoethanolamine + H2O <=> 1-(1-Alkenyl)-sn-glycero-3-phosphate + Ethanolamine (R07388, EC 3.1.4.39). Catalysed by ectonucleotide pyrophosphatase/phosphodiesterase family member 2: ENPP2 (122938687); lysophospholipase D: GDPD1 (122930497), GDPD3 (122944588).
* 4-Fluoromuconolactone <=> 2-Maleylacetate. 4-Fluoromuconolactone + H2O <=> 2-Maleylacetate + Hydrofluoric acid (R08121, EC 3.1.1.45). Catalysed by carboxymethylenebutenolidase: 122938992, 122939615.
* 9-cis-Retinol <=> 9-cis-Retinal. 9-cis-Retinol + NAD+ <=> 9-cis-Retinal + NADH + H+ (R08382, EC 1.1.1.315). Catalysed by 11-cis-retinol dehydrogenase / 3alpha-hydroxysteroid dehydrogenase: RDH5.
* 9-cis-Retinal <=> 9-cis-Retinoic acid. 9-cis-Retinal + Oxygen + H2O <=> 9-cis-Retinoic acid + Hydrogen peroxide (R08384, EC 1.2.3.1). Catalysed by aldehyde oxidase: 122944374, 122945394, 122945807, 122945874.
* 9-cis-Retinal <=> 9-cis-Retinoic acid. 9-cis-Retinal + NAD+ + H2O <=> 9-cis-Retinoic acid + NADH + H+ (R08385, EC 1.2.1.36). Catalysed by retinal dehydrogenase: ALDH1A1, ALDH1A3, ALDH1A2.
* 9-cis-Retinol <=> 9-cis-Retinal. 9-cis-Retinol + NADP+ <=> 9-cis-Retinal + NADPH + H+ (R08383, EC 1.1.1.-). Catalysed by dehydrogenase/reductase SDR family member 4: 122923498.
* Allopregnanolone <=> 5alpha-Pregnane-3alpha,17alpha-diol-20-one. Allopregnanolone + [Reduced NADPH---hemoprotein reductase] + Oxygen <=> 5alpha-Pregnane-3alpha,17alpha-diol-20-one + [Oxidized NADPH---hemoprotein reductase] + H2O (R13213, EC 1.14.14.19). Catalysed by steroid 17alpha-monooxygenase / 17alpha-hydroxyprogesterone deacetylase: 122942304.
* N-Acetyl-D-galactosamine <=> N-Acetyl-alpha-D-galactosamine 1-phosphate. N-Acetyl-D-galactosamine + ATP <=> N-Acetyl-alpha-D-galactosamine 1-phosphate + ADP (R08967, EC 2.7.1.157). Catalysed by N-acetylgalactosamine kinase: GALK2 (122927618).
* Links Long-chain acyl-CoA and CoA. Long-chain acyl-CoA + H2O <=> Long-chain fatty acid + CoA (R09450, EC 3.1.2.2). Catalysed by acyl-coenzyme A thioesterase 1/2/4: 122921574, 122921656, 122922152, 122922153; acyl-coenzyme A thioesterase THEM4: 122921918; acyl-coenzyme A thioesterase 7: ACOT7; acyl-coenzyme A thioesterase MBLAC2: MBLAC2 (122935638).
* Prostaglandin F2alpha <=> Prostaglandin H2. Thioredoxin + Prostaglandin H2 <=> Thioredoxin disulfide + Prostaglandin F2alpha (R09506, EC 1.11.1.20). Catalysed by prostamide/prostaglandin F2alpha synthase: PRXL2B (122926843).
* FADH2 <=> FAD. FAD + NADPH + H+ <=> FADH2 + NADP+ (R09520, EC 1.5.1.30). Catalysed by biliverdin reductase / flavin reductase: BLVRB.
* Phosphatidylinositol-3,4,5-trisphosphate <=> 1-Phosphatidyl-1D-myo-inositol 3,4-bisphosphate. Phosphatidylinositol-3,4,5-trisphosphate + H2O <=> 1-Phosphatidyl-1D-myo-inositol 3,4-bisphosphate + Orthophosphate (R09827, EC 3.1.3.36, 3.1.3.86). Catalysed by inositol polyphosphate 5-phosphatase INPP5B/F: INPP5B, OCRL; phosphatidylinositol-3,4,5-trisphosphate 5-phosphatase 1: INPP5D (122934890); phosphatidylinositol-3,4,5-trisphosphate 5-phosphatase 2: 122946554; synaptojanin: SYNJ1, 122934105.
* Leukotriene C4 <=> Leukotriene D4. Leukotriene C4 + H2O <=> Leukotriene D4 + L-Glutamate (R09875, EC 3.4.19.14). Catalysed by gamma-glutamyltranspeptidase / glutathione hydrolase / leukotriene-C4 hydrolase: GGT1, GGT5.
* 2,3-Epoxymenaquinone <=> Menaquinol. 2,3-Epoxymenaquinone + Gla protein + H2O <=> Menaquinol + Gla protein precursor + CO2 + Oxygen (R09991, EC 4.1.1.90). Catalysed by vitamin K-dependent gamma-carboxylase: GGCX.
* 2,3-Epoxymenaquinone <=> Menaquinone. 2,3-Epoxymenaquinone + Dithiothreitol <=> Menaquinone + Oxidized dithiothreitol + H2O (R09992, EC 1.17.4.4). Catalysed by vitamin-K-epoxide reductase (warfarin-sensitive): VKORC1L1, 122945556.
* Linamarin <=> Acetone cyanohydrin. Linamarin + H2O <=> Acetone cyanohydrin + beta-D-Glucose (R10040, EC 3.2.1.21). Catalysed by beta-glucosidase: 122933124; beta-glucosidase: 122926293, 122938632.
* N-Acetylaspartylglutamylglutamate <=> N-Acetylaspartylglutamate. N-Acetylaspartylglutamylglutamate + H2O <=> N-Acetylaspartylglutamate + L-Glutamate (R10688, EC 3.4.17.21). Catalysed by glutamate carboxypeptidase II (folate hydrolase 1): 122922105, 122922106, FOLH1B (122932891).
* N-Acetylaspartylglutamate <=> N-Acetyl-L-aspartate. ATP + N-Acetyl-L-aspartate + L-Glutamate <=> ADP + Orthophosphate + N-Acetylaspartylglutamate (R10678, EC 6.3.2.41, 6.3.2.42). Catalysed by beta-citrylglutamate/N-acetylaspartylglutamate synthase: RIMKLB; N-acetylaspartylglutamate/N-acetylaspartylglutamylglutamate synthase: RIMKLA (122926877).
* N-Acetylaspartylglutamate <=> N-Acetyl-L-aspartate. N-Acetylaspartylglutamate + H2O <=> N-Acetyl-L-aspartate + L-Glutamate (R10687, EC 3.4.17.21). Catalysed by glutamate carboxypeptidase II (folate hydrolase 1): 122922105, 122922106, FOLH1B.
* N-Acetylaspartylglutamylglutamate <=> N-Acetylaspartylglutamate. ATP + N-Acetylaspartylglutamate + L-Glutamate <=> ADP + Orthophosphate + N-Acetylaspartylglutamylglutamate (R10693, EC 6.3.2.42). Catalysed by N-acetylaspartylglutamate/N-acetylaspartylglutamylglutamate synthase: RIMKLA.
* Very-long-chain (3R)-3-hydroxyacyl-CoA <=> Very-long-chain 3-oxoacyl-CoA. Very-long-chain (3R)-3-hydroxyacyl-CoA + NADP+ <=> Very-long-chain 3-oxoacyl-CoA + NADPH + H+ (R10826, EC 1.1.1.330). Catalysed by 17beta-estradiol 17-dehydrogenase / very-long-chain 3-oxoacyl-CoA reductase: HSD17B12, 122923590, 122923913, 122924092, 122924094, 122924095, 122924096, 122924097.
* Very-long-chain (3R)-3-hydroxyacyl-CoA <=> Very-long-chain trans-2,3-dehydroacyl-CoA. Very-long-chain (3R)-3-hydroxyacyl-CoA <=> Very-long-chain trans-2,3-dehydroacyl-CoA + H2O (R10827, EC 4.2.1.134). Catalysed by very-long-chain (3R)-3-hydroxyacyl-CoA dehydratase: HACD2 (122923647), HACD3 (122927497), HACD1 (122938663), HACD4 (122943329).
* 1-Phosphatidyl-1D-myo-inositol 3,5-bisphosphate <=> 1-Phosphatidyl-1D-myo-inositol 5-phosphate. 1-Phosphatidyl-1D-myo-inositol 3,5-bisphosphate + H2O <=> 1-Phosphatidyl-1D-myo-inositol 5-phosphate + Orthophosphate (R10928, EC 3.1.3.95). Catalysed by myotubularin: MTM1; myotubularin-related protein 1/2: MTMR2 (122930574), MTMR1 (122946424); myotubularin-related protein 3/4: MTMR3 (122924314), MTMR4 (122931723); myotubularin-related protein 6/7/8: MTMR6 (122937503), MTMR7 (122939847), MTMR8 (122946170); myotubularin-related protein 14: MTMR14 (122943079).
* 1-Phosphatidyl-1D-myo-inositol 5-phosphate <=> 1-Phosphatidyl-D-myo-inositol 4,5-bisphosphate. ATP + 1-Phosphatidyl-1D-myo-inositol 5-phosphate <=> ADP + 1-Phosphatidyl-D-myo-inositol 4,5-bisphosphate (R05803, EC 2.7.1.149). Catalysed by 1-phosphatidylinositol-5-phosphate 4-kinase: 122923574, PIP4K2C (122930913), PIP4K2B (122939839).
* (S)-2-Aminobutanoate <=> 2-Oxobutanoate. (S)-2-Aminobutanoate + 2-Oxoglutarate <=> 2-Oxobutanoate + L-Glutamate (R10991, EC 2.6.1.42). Catalysed by branched-chain amino acid aminotransferase: 122928457, 122928458, 122928554, 122928563.
* (S)-2-Aminobutanoate <=> 2-Oxobutanoate. L-Alanine + 2-Oxobutanoate <=> Pyruvate + (S)-2-Aminobutanoate (R10992, EC 2.6.1.44). Catalysed by alanine-glyoxylate transaminase / (R)-3-amino-2-methylpropionate-pyruvate transaminase: AGXT2.
* (S)-2-Aminobutanoate <=> gamma-L-Glutamyl-L-2-aminobutyrate. ATP + L-Glutamate + (S)-2-Aminobutanoate <=> ADP + Orthophosphate + gamma-L-Glutamyl-L-2-aminobutyrate (R10993, EC 6.3.2.2). Catalysed by glutamate---cysteine ligase catalytic subunit: GCLC; glutamate---cysteine ligase regulatory subunit: GCLM.
* gamma-L-Glutamyl-L-2-aminobutyrate <=> Ophthalmate. ATP + gamma-L-Glutamyl-L-2-aminobutyrate + Glycine <=> ADP + Orthophosphate + Ophthalmate (R10994, EC 6.3.2.3). Catalysed by glutathione synthase: GSS.
* 1-Phosphatidyl-1D-myo-inositol 3,5-bisphosphate <=> 1-Phosphatidyl-1D-myo-inositol 3-phosphate. 1-Phosphatidyl-1D-myo-inositol 3,5-bisphosphate + H2O <=> 1-Phosphatidyl-1D-myo-inositol 3-phosphate + Orthophosphate (R12124, EC 3.1.3.-). Catalysed by phosphatidylinositol 3,5-bisphosphate 5-phosphatase: FIG4 (122934242).
* Polyprenol <=> Dolichol. Dolichol + NADP+ <=> Polyprenol + NADPH + H+ (R12299, EC 1.3.1.94). Catalysed by 3-oxo-5-alpha-steroid 4-dehydrogenase 3 / polyprenol reductase: SRD5A3.
* Dolichol <=> Dolichyl phosphate. CTP + Dolichol <=> CDP + Dolichyl phosphate (R01018, EC 2.7.1.108). Catalysed by dolichol kinase: DOLK (122946272).
* Dolichol <=> Dolichal. Dolichol + NADP+ <=> Dolichal + NADPH + H+ (R13403, EC 1.1.1.441). Catalysed by polyprenol dehydrogenase [NAD(P)H]: DHRSX (122930552).
* Dolichal <=> ditrans,polycis-Polyprenal. Dolichal + NADP+ <=> ditrans,polycis-Polyprenal + NADPH + H+ (R13444, EC 1.3.1.94). Catalysed by 3-oxo-5-alpha-steroid 4-dehydrogenase 3 / polyprenol reductase: SRD5A3.
* C22966 <=> C22967. C22966 + H2O <=> C22967 + Unsaturated fatty acid (R13395, EC 3.1.1.-). Catalysed by post-GPI attachment to proteins factor 3: PGAP3.
* Daidzin <=> Daidzein. Daidzin + H2O <=> Daidzein + beta-D-Glucose (R13051, EC 3.2.1.21). Catalysed by beta-glucosidase: 122933124; beta-glucosidase: 122926293, 122938632.
* Sialyl-3-paragloboside <=> IV4GalNAcb-SPG ganglioside. Sialyl-3-paragloboside + UDP-N-acetyl-D-galactosamine <=> IV4GalNAcb-SPG ganglioside + UDP (R13169, EC 2.4.1.165). Catalysed by beta-1,4-N-acetylgalactosaminyltransferase 2: B4GALNT2 (122940234).
* Globo-H <=> Globo-A. Globo-H + UDP-N-acetyl-D-galactosamine <=> Globo-A + UDP (R13171, EC 2.4.1.40). Catalysed by histo-blood group ABO system transferase: 122919453, 122919647, 122919883, 122922624, 122945936, 122946179, 122946259, 122946276, 122946277, 122946287, 122946310, 122946643, 122946791.
* Globo-H <=> Globo-B. Globo-H + UDP-D-galactose <=> Globo-B + UDP (R13172, EC 2.4.1.37). Catalysed by histo-blood group ABO system transferase: 122919453, 122919647, 122919883, 122922624, 122945936, 122946179, 122946259, 122946276, 122946277, 122946287, 122946310, 122946643, 122946791.
* 5alpha-Pregnane-3,20-dione <=> 5alpha-Pregnan-17alpha-ol-3,20-dione. 5alpha-Pregnane-3,20-dione + [Reduced NADPH---hemoprotein reductase] + Oxygen <=> 5alpha-Pregnan-17alpha-ol-3,20-dione + [Oxidized NADPH---hemoprotein reductase] + H2O (R13212, EC 1.14.14.19). Catalysed by steroid 17alpha-monooxygenase / 17alpha-hydroxyprogesterone deacetylase: 122942304.
* (GlcN)1 (Man)3 (EtN)2 (P)2 (protein)1 (Ino-P)1 <=> (GalNAc)1 (GlcN)1 (Man)3 (EtN)2 (P)2 (protein)1 (Ino-P)1. UDP-N-acetyl-D-galactosamine + G13046 <=> UDP + G13350 (R13390). Catalysed by post-GPI attachment to proteins factor 4: PGAP4 (122940571).
* (GalNAc)1 (GlcN)1 (Man)3 (EtN)2 (P)2 (protein)1 (Ino-P)1 <=> (Gal)1 (GalNAc)1 (GlcN)1 (Man)3 (EtN)2 (P)2 (protein)1 (Ino-P)1. UDP-D-galactose + G13350 <=> UDP + G13351 (R13391, EC 2.4.1.62). Catalysed by ganglioside galactosyltransferase: B3GALT4.
* Polyprenol <=> ditrans,polycis-Polyprenal. Polyprenol + NAD+ <=> ditrans,polycis-Polyprenal + NADH + H+ (R13402, EC 1.1.1.441). Catalysed by polyprenol dehydrogenase [NAD(P)H]: DHRSX.
* 21-Deoxycortisol <=> 11beta-Hydroxyandrost-4-ene-3,17-dione. 21-Deoxycortisol + [Reduced NADPH---hemoprotein reductase] + Oxygen <=> 11beta-Hydroxyandrost-4-ene-3,17-dione + Acetate + [Oxidized NADPH---hemoprotein reductase] + H2O (R13460, EC 1.14.14.32). Catalysed by steroid 17alpha-monooxygenase / 17alpha-hydroxyprogesterone deacetylase: 122942304.
* Acyl-[acyl-carrier protein] + Malonyl-[acyl-carrier protein] <=> 3-Oxoacyl-[acyl-carrier protein] + CO2 + Acyl-carrier protein (R02768, EC 2.3.1.179). Catalysed by 3-oxoacyl-[acyl-carrier-protein] synthase II: OXSM.

[Other genes on the map]
* 122931431: LOW QUALITY PROTEIN: cytochrome b-c1 complex subunit Rieske, mitochondrial [K00411; EC 7.1.1.8]
* CYTB (4356056): cytochrome b [K00412]
* 122938275: ubiquinol-cytochrome c reductase cytochrome c1 subunit [K00413]
* 122926473: ubiquinol-cytochrome c reductase core subunit 1 [K00414]
* 122944856: ubiquinol-cytochrome c reductase core subunit 2 [K00415]
* 122920811: ubiquinol-cytochrome c reductase subunit 6 [K00416]
* 122923750: ubiquinol-cytochrome c reductase subunit 6 [K00416]
* 122938493: ubiquinol-cytochrome c reductase subunit 7 [K00417]
* 122926400: ubiquinol-cytochrome c reductase subunit 8 [K00418]
* 122933619: ubiquinol-cytochrome c reductase subunit 9 [K00419]
* 122925769: ubiquinol-cytochrome c reductase subunit 10 [K00420]
* 122942482: acyl-CoA desaturase-like [K00507; EC 1.14.19.1]
* B3GAT1 (122926813): galactosylgalactosylxylosylprotein 3-beta-glucuronosyltransferase 1 [K00735; EC 2.4.1.135]
* 122932760: galactosylgalactosylxylosylprotein 3-beta-glucuronosyltransferase 1-like [K00735; EC 2.4.1.135]
* ST6GAL2 (122932146): beta-galactoside alpha-2,6-sialyltransferase 2 [K00779; EC 2.4.3.1]
* ATP4B (122933327): potassium-transporting ATPase subunit beta [K01543; EC 7.2.2.19]
* 122926670: potassium-transporting ATPase alpha chain 2-like [K01544; EC 7.2.2.19]
* ATP12A (122928793): potassium-transporting ATPase alpha chain 2 [K01544; EC 7.2.2.19]
* GLCE (122927478): D-glucuronyl C5-epimerase isoform X1 [K01793; EC 5.1.3.17]
* ATP8 (4356061): ATP synthase F0 subunit 8 [K02125]
* ATP6 (4356062): ATP synthase F0 subunit 6 [K02126]
* ATP5PB (122930281): ATP synthase F(0) complex subunit B1, mitochondrial [K02127]
* 122932799: F-type H+-transporting ATPase subunit c [K02128]
* 122932903: F-type H+-transporting ATPase subunit c [K02128]
* ATP5MF (122944461): ATP synthase subunit f, mitochondrial [K02130]
* ATP5PF (122932914): ATP synthase-coupling factor 6, mitochondrial [K02131]
* ATP5F1A (122923493): ATP synthase subunit alpha, mitochondrial [K02132]
* ATP5F1B (122932039): ATP synthase subunit beta, mitochondrial [K02133; EC 7.1.2.2]
* ATP5F1D (122930501): ATP synthase subunit delta, mitochondrial [K02134]
* ATP5F1E (122940972): ATP synthase subunit epsilon, mitochondrial [K02135]
* 122927814: F-type H+-transporting ATPase subunit gamma [K02136]
* 122927815: F-type H+-transporting ATPase subunit gamma [K02136]
* ATP5PO (122933023): ATP synthase subunit O, mitochondrial [K02137]
* ATP5PD (122940732): ATP synthase subunit d, mitochondrial [K02138]
* ATP5MG (122928720): ATP synthase subunit g, mitochondrial [K02140]
* ATP6V1H (122938755): V-type proton ATPase subunit H [K02144]
* ATP6V1A (122930645): V-type proton ATPase catalytic subunit A [K02145; EC 7.1.2.2]
* ATP6V0D1 (122920242): V-type proton ATPase subunit d 1 [K02146]
* 122938689: V-type H+-transporting ATPase subunit d [K02146]
* ATP6V1B2 (122927145): V-type proton ATPase subunit B, brain isoform [K02147]
* ATP6V1B1 (122943277): V-type proton ATPase subunit B, kidney isoform [K02147]
* ATP6V1C2 (122935057): V-type proton ATPase subunit C 2 [K02148]
* ATP6V1C1 (122938439): V-type proton ATPase subunit C 1 isoform X1 [K02148]
* 122921738: V-type H+-transporting ATPase subunit D [K02149]
* 122922096: V-type H+-transporting ATPase subunit D [K02149]
* ATP6V1E1 (122926576): V-type proton ATPase subunit E 1 [K02150]
* ATP6V1F (122929753): V-type proton ATPase subunit F [K02151]
* ATP6V1G3 (122943714): V-type proton ATPase subunit G 3 isoform X1 [K02152]
* ATP6V1G1 (122946264): V-type proton ATPase subunit G 1 [K02152]
* ATP6V1G2 (122946827): V-type proton ATPase subunit G 2 [K02152]
* ATP6V0E1 (122928167): V-type proton ATPase subunit e 1 [K02153]
* 122941423: V-type H+-transporting ATPase subunit e [K02153]
* ATP6V0A2 (122924509): V-type proton ATPase 116 kDa subunit a2 isoform X1 [K02154]
* ATP6V0A4 (122928467): V-type proton ATPase 116 kDa subunit a [K02154]
* 122939835: V-type proton ATPase 116 kDa subunit a3-like isoform X1 [K02154]
* ATP6V0A1 (122940279): V-type proton ATPase 116 kDa subunit a1 isoform X1 [K02154]
* ATP6V0C (122945330): V-type proton ATPase 16 kDa proteolipid subunit [K02155]
* COX1 (4356058): cytochrome c oxidase subunit I [K02256; EC 7.1.1.9]
* 122940609: cytochrome c oxidase assembly protein subunit 11 [K02258]
* 122932785: cytochrome c oxidase assembly protein subunit 17 [K02260]
* COX2 (4356057): cytochrome c oxidase subunit II [K02261]
* COX3 (4356063): cytochrome c oxidase subunit III [K02262]
* 122920538: cytochrome c oxidase subunit 4 [K02263]
* 122922515: cytochrome c oxidase subunit 4 [K02263]
* 122939082: cytochrome c oxidase subunit 4 [K02263]
* 122924731: cytochrome c oxidase subunit 5a [K02264]
* 122927734: cytochrome c oxidase subunit 5a [K02264]
* 122929490: cytochrome c oxidase subunit 5b [K02265]
* 122941076: cytochrome c oxidase subunit 5b [K02265]
* 122934167: cytochrome c oxidase subunit 6a [K02266]
* 122928966: cytochrome c oxidase subunit 6b [K02267]
* 122933312: cytochrome c oxidase subunit 6c [K02268]
* 122938720: cytochrome c oxidase subunit 6c [K02268]
* 122919312: cytochrome c oxidase subunit 7a [K02270]
* 122934486: cytochrome c oxidase subunit 7a [K02270]
* COX7A2L (122935997): cytochrome c oxidase subunit 7a [K02270]
* 122946647: cytochrome c oxidase subunit 7b [K02271]
* 122935681: cytochrome c oxidase subunit 7c [K02272]
* 122939355: cytochrome c oxidase subunit 7c [K02272]
* 122920761: cytochrome c oxidase subunit 8 [K02273]
* GNPDA1 (122928229): glucosamine-6-phosphate isomerase 1 [K02564; EC 3.5.99.6]
* GNPDA2 (122936875): glucosamine-6-phosphate isomerase 2 [K02564; EC 3.5.99.6]
* NDST1 (122926487): bifunctional heparan sulfate N-deacetylase/N-sulfotransferase 1 isoform X1 [K02576; EC 3.5.1.-, 2.8.2.8]
* NDST2 (122940077): bifunctional heparan sulfate N-deacetylase/N-sulfotransferase 2 [K02577; EC 3.5.1.-, 2.8.2.8]
* 122945932: bifunctional heparan sulfate N-deacetylase/N-sulfotransferase 3-like [K02578; EC 3.5.1.-, 2.8.2.8]
* 122946004: bifunctional heparan sulfate N-deacetylase/N-sulfotransferase 4-like [K02579; EC 3.5.1.-, 2.8.2.8]
* SLC33A1 (122933733): MFS transporter, PAT family, solute carrier family 33 (acetyl-CoA transportor), member 1 [K03372; EC 2.3.1.-]
* 122924284: V-type H+-transporting ATPase 21kDa proteolipid subunit [K03661]
* 122927929: V-type H+-transporting ATPase S1 subunit [K03662]
* ATP6AP1 (122946249): V-type proton ATPase subunit S1 [K03662]
* ST3GAL6 (122930841): type 2 lactosamine alpha-2,3-sialyltransferase isoform X1 [K03792; EC 2.4.3.6]
* NDUFS4 (122924801): NADH dehydrogenase [ubiquinone] iron-sulfur protein 4, mitochondrial [K03937]
* NDUFS5 (122932293): NADH dehydrogenase [ubiquinone] iron-sulfur protein 5 [K03938]
* NDUFS6 (122933404): NADH dehydrogenase [ubiquinone] iron-sulfur protein 6, mitochondrial [K03939]
* NDUFV3 (122930731): NADH dehydrogenase [ubiquinone] flavoprotein 3, mitochondrial isoform X1 [K03944]
* NDUFA1 (122946032): NADH dehydrogenase [ubiquinone] 1 alpha subcomplex subunit 1 [K03945]
* NDUFA2 (122928311): NADH dehydrogenase [ubiquinone] 1 alpha subcomplex subunit 2 [K03946]
* NDUFA3 (122926731): NADH dehydrogenase [ubiquinone] 1 alpha subcomplex subunit 3 [K03947]
* 122926971: NADH dehydrogenase (ubiquinone) 1 alpha subcomplex subunit 4 [K03948]
* NDUFA5 (122927928): NADH dehydrogenase [ubiquinone] 1 alpha subcomplex subunit 5 [K03949]
* NDUFA6 (122943731): NADH dehydrogenase [ubiquinone] 1 alpha subcomplex subunit 6 [K03950]
* NDUFA7 (122946639): NADH dehydrogenase [ubiquinone] 1 alpha subcomplex subunit 7 [K03951]
* NDUFA8 (122919598): NADH dehydrogenase [ubiquinone] 1 alpha subcomplex subunit 8 [K03952]
* NDUFA9 (122928453): NADH dehydrogenase [ubiquinone] 1 alpha subcomplex subunit 9, mitochondrial [K03953]
* NDUFA10 (122945259): NADH dehydrogenase [ubiquinone] 1 alpha subcomplex subunit 10, mitochondrial [K03954]
* 122944860: NADH dehydrogenase (ubiquinone) 1 alpha/beta subcomplex 1, acyl-carrier protein [K03955]
* 122945710: NADH dehydrogenase (ubiquinone) 1 alpha/beta subcomplex 1, acyl-carrier protein [K03955]
* NDUFA11 (122943113): NADH dehydrogenase [ubiquinone] 1 alpha subcomplex subunit 11 [K03956]
* NDUFB1 (122921551): NADH dehydrogenase [ubiquinone] 1 beta subcomplex subunit 1 [K03957]
* NDUFB3 (122945784): NADH dehydrogenase [ubiquinone] 1 beta subcomplex subunit 3 [K03959]
* NDUFB5 (122934969): NADH dehydrogenase [ubiquinone] 1 beta subcomplex subunit 5, mitochondrial [K03961]
* NDUFB6 (122932184): NADH dehydrogenase [ubiquinone] 1 beta subcomplex subunit 6 [K03962]
* NDUFB7 (122920865): NADH dehydrogenase [ubiquinone] 1 beta subcomplex subunit 7 [K03963]
* NDUFB8 (122940751): NADH dehydrogenase [ubiquinone] 1 beta subcomplex subunit 8, mitochondrial [K03964]
* NDUFB9 (122938403): NADH dehydrogenase [ubiquinone] 1 beta subcomplex subunit 9 [K03965]
* NDUFB10 (122945205): NADH dehydrogenase [ubiquinone] 1 beta subcomplex subunit 10 [K03966]
* 122932208: NADH dehydrogenase (ubiquinone) 1 subunit C2 [K03968]
* GPAA1 (122939044): GPI-anchor transamidase subunit GAA1 [K05289]
* PIGK (122943721): GPI-anchor transamidase subunit K [K05290]
* PIGS (122930343): GPI-anchor transamidase subunit S [K05291]
* PIGT (122940133): GPI-anchor transamidase subunit T [K05292]
* PIGU (122940963): GPI-anchor transamidase subunit U [K05293]
* 122935976: cytochrome c [K08738]
* 122938389: cytochrome c [K08738]
* 122945098: cytochrome c [K08738]
* B4GALNT3 (122928496): LOW QUALITY PROTEIN: beta-1,4-N-acetylgalactosaminyltransferase 3 [K09656; EC 2.4.1.244]
* B4GALNT4 (122920474): N-acetyl-beta-glucosaminyl-glycoprotein 4-beta-N-acetylgalactosaminyltransferase 1 [K09657; EC 2.4.1.244]
* CHST8 (122920832): carbohydrate sulfotransferase 8 isoform X1 [K09672; EC 2.8.2.-]
* 122922180: carbohydrate 4-sulfotransferase 9 [K09673; EC 2.8.2.-]
* CHST10 (122932294): carbohydrate 3-sulfotransferase 10 [K09674; EC 2.8.2.-]
* B3GAT2 (122934613): galactosylgalactosylxylosylprotein 3-beta-glucuronosyltransferase 2 [K10157; EC 2.4.1.135]
* FADS1 (122920198): acyl-CoA (8-3)-desaturase [K10224; EC 1.14.19.44]
* NDUFB11 (122946692): NADH dehydrogenase [ubiquinone] 1 beta subcomplex subunit 11, mitochondrial [K11351]
* NDUFA12 (122928051): NADH dehydrogenase [ubiquinone] 1 alpha subcomplex subunit 12 [K11352]
* NDUFA13 (122931494): NADH dehydrogenase [ubiquinone] 1 alpha subcomplex subunit 13 [K11353]
* PDHX (122920182): dihydrolipoamide dehydrogenase-binding protein of pyruvate dehydrogenase complex [K13997]
* PFKFB1 (122946002): 6-phosphofructo-2-kinase/fructose-2, 6-bisphosphatase 1 isoform X1 [K19028; EC 2.7.1.105, 3.1.3.46]
* PFKFB2 (122933392): 6-phosphofructo-2-kinase/fructose-2, 6-bisphosphatase 2 isoform X1 [K19029; EC 2.7.1.105, 3.1.3.46]
* 122943964: 6-phosphofructo-2-kinase/fructose-2, 6-bisphosphatase 4-like isoform X1 [K19030; EC 2.7.1.105, 3.1.3.46]

[Modules complete in this genome]
* C21-Steroid hormone biosynthesis, progesterone => cortisol/cortisone (M00109)
* Serine biosynthesis, glycerate-3P => serine (M00020)
* GABA (gamma-Aminobutyrate) shunt (M00027)
* Thyroid hormone biosynthesis, tyrosine => triiodothyronine/thyroxine (M00043)
* Urea cycle (M00029)
* Methionine degradation (M00035)
* Ubiquinone biosynthesis, eukaryotes, 4-hydroxybenzoate + polyprenyl-PP => ubiquinone (M00128)
* Ascorbate biosynthesis, animals, glucose-1P => ascorbate (M00129)
* Pyrimidine degradation, uracil => beta-alanine, thymine => 3-aminoisobutanoate (M00046)
* De novo purine biosynthesis, PRPP + glutamine => IMP (M00048)
* Adenine ribonucleotide biosynthesis, IMP => ADP,ATP (M00049)
* Pyrimidine ribonucleotide biosynthesis, UMP => UDP/UTP,CDP/CTP (M00052)
* Inositol phosphate metabolism, PI=> PIP2 => Ins(1,4,5)P3 => Ins(1,3,4,5)P4 (M00130)
* Inositol phosphate metabolism, Ins(1,3,4,5)P4 => Ins(1,3,4)P3 => myo-inositol (M00131)
* Inositol phosphate metabolism, Ins(1,3,4)P3 => phytate (M00132)
* Polyamine biosynthesis, arginine => ornithine => putrescine (M00134)
* Lysine degradation, lysine => saccharopine => acetoacetyl-CoA (M00032)
* Deoxyribonucleotide biosynthesis, ADP/GDP/CDP/UDP => dATP/dGTP/dCTP/dUTP (M00053)
* Methionine salvage pathway (M00034)
* Leucine degradation, leucine => acetoacetate + acetyl-CoA (M00036)
* beta-Oxidation, acyl-CoA synthesis (M00086)
* GABA biosynthesis, eukaryotes, putrescine => GABA (M00135)
* Lactosylceramide biosynthesis (M00066)
* C1-unit interconversion, eukaryotes (M00141)
* NADH:ubiquinone oxidoreductase, mitochondria (M00142)
* N-glycan precursor biosynthesis (M00055)
* Glycosaminoglycan biosynthesis, linkage tetrasaccharide (M00057)
* Glycosaminoglycan biosynthesis, chondroitin sulfate backbone (M00058)
* Glycosaminoglycan biosynthesis, heparan sulfate backbone (M00059)
* Cysteine biosynthesis, homocysteine + serine => cysteine (M00338)
* Melatonin biosynthesis, animals, tryptophan => serotonin => melatonin (M00037)
* Catecholamine biosynthesis, tyrosine => dopamine => noradrenaline => adrenaline (M00042)
* Histidine degradation, histidine => N-formiminoglutamate => glutamate (M00045)
* Creatine pathway (M00047)
* NADH dehydrogenase (ubiquinone) Fe-S protein/flavoprotein complex, mitochondria (M00143)
* NADH dehydrogenase (ubiquinone) 1 alpha subcomplex (M00146)
* Succinate dehydrogenase (ubiquinone) (M00148)
* Citrate cycle, first carbon oxidation, oxaloacetate => 2-oxoglutarate (M00010)
* Citrate cycle, second carbon oxidation, 2-oxoglutarate => oxaloacetate (M00011)
* Glycolysis, core module involving three-carbon compounds (M00002)
* Gluconeogenesis, oxaloacetate => fructose-6P (M00003)
* Pentose phosphate pathway (Pentose phosphate cycle) (M00004)
* PRPP biosynthesis, ribose-5P => PRPP (M00005)
* Pentose phosphate pathway, oxidative phase, glucose-6P => ribulose-5P (M00006)
* Glycolysis (Embden-Meyerhof pathway), glucose => pyruvate (M00001)
* Glutathione biosynthesis, glutamate => glutathione (M00118)
* Fatty acid elongation in endoplasmic reticulum (M00415)
* Pentose phosphate pathway, non-oxidative phase, fructose-6P => ribose-5P (M00007)
* Citrate cycle (TCA cycle, Krebs cycle) (M00009)
* Cholecalciferol biosynthesis (M00103)
* Glucuronate pathway (uronate pathway) (M00014)
* Proline biosynthesis, glutamate => proline (M00015)
* Coenzyme A biosynthesis, pantothenate => CoA (M00120)
* C5 isoprenoid biosynthesis, mevalonate pathway (M00095)
* Acylglycerol degradation (M00098)
* Sphingosine biosynthesis (M00099)
* Sphingosine degradation (M00100)
* Cholesterol biosynthesis, FPP => cholesterol (M00101)
* Propanoyl-CoA metabolism, propanoyl-CoA => succinyl-CoA (M00741)
* Cytochrome bc1 complex respiratory unit (M00151)
* Cytochrome bc1 complex (M00152)
* Cytochrome c oxidase (M00154)
* UDP-Glc biosynthesis, Glc => UDP-Glc (M00549)
* Betaine biosynthesis, choline => betaine (M00555)
* Galactose degradation, Leloir pathway, galactose => alpha-D-glucose-1P (M00632)
* UDP-Gal biosynthesis, Gal => UDP-Gal (M00554)
* Sulfoglycolipids biosynthesis, ceramide/1-alkyl-2-acylglycerol => sulfatide/seminolipid (M00067)
* Glycosphingolipid biosynthesis, ganglio series, LacCer => GT3 (M00069)
* Glycosphingolipid biosynthesis, lacto-series, LacCer => Lc4Cer (M00070)
* Glycosphingolipid biosynthesis, neolacto-series, LacCer => nLc4Cer (M00071)
* N-glycosylation by oligosaccharyltransferase (M00072)
* N-glycan biosynthesis, complex type (M00075)
* Dermatan sulfate degradation (M00076)
* Chondroitin sulfate degradation (M00077)
* V-type ATPase, eukaryotes (M00160)
* Heparan sulfate degradation (M00078)
* Fatty acid biosynthesis, initiation (M00082)
* Fatty acid biosynthesis, elongation (M00083)
* Pyruvate oxidation, pyruvate => acetyl-CoA (M00307)
* Fatty acid elongation in mitochondria (M00085)
* beta-Oxidation (M00087)
* Triacylglycerol biosynthesis (M00089)
* Phosphatidylcholine (PC) biosynthesis, choline => PC (M00090)
* Phosphatidylcholine (PC) biosynthesis, PE => PC (M00091)
* Phosphatidylethanolamine (PE) biosynthesis, ethanolamine => PE (M00092)
* Ceramide biosynthesis (M00094)
* beta-Oxidation, peroxisome, VLCFA (M00861)
* Fatty acid biosynthesis in mitochondria, animals (M00873)
* Tetrahydrobiopterin biosynthesis, GTP => BH4 (M00842)
* Arginine biosynthesis, ornithine => arginine (M00844)
* Glycogen degradation, glycogen => glucose-6P (M00855)
* Glycogen biosynthesis, glucose-1P => glycogen/starch (M00854)
* Lipoic acid biosynthesis, eukaryotes, octanoyl-ACP => dihydrolipoyl-H (M00882)
* Lipoic acid biosynthesis, animals and bacteria, octanoyl-ACP => dihydrolipoyl-H => dihydrolipoyl-E2 (M00883)
* Molybdenum cofactor biosynthesis, GTP => molybdenum cofactor (M00880)
* UDP-GlcNAc biosynthesis, eukaryotes, Fru-6P => UDP-GlcNAc (M00892)
* beta-Oxidation, peroxisome, tri/dihydroxycholestanoyl-CoA => choloyl/chenodeoxycholoyl-CoA (M00862)
* Pyrimidine deoxyribonucleotide biosynthesis, UDP => dTTP (M00938)
* Proline degradation, proline => glutamate (M00970)
* Proline metabolism (M00972)
* Guanine ribonucleotide degradation, GMP => Urate (M00959)
* Betaine metabolism, animals, betaine => glycine (M00974)
* Adenine ribonucleotide degradation, AMP => Urate (M00958)
* GDP-L-Fuc biosynthesis, GDP-Man => GDP-L-Fuc (M01016)
* UDP-GlcNAc biosynthesis, GlcNAc => UDP-GlcNAc (M01003)
* GDP-Man biosynthesis, Man => GDP-Man (M01015)
* GDP-L-Fuc biosynthesis, L-Fuc => GDP-L-Fuc (M01001)
* GDP-Man biosynthesis, Fru-6P => GDP-Man (M01000)
